Organism: Homo sapiens
Category: Metabolic

## Description
A triglyceride (TG, triacylglycerol, TAG, or triacylglyceride) is an ester derived from glycerol and three fatty acids. Triglycerides are the main constituents of body fat in humans and other animals, as well as vegetable fat. They are also present in the blood to enable the bidirectional transference of adipose fat and blood glucose from the liver, and are a major component of human skin oils. (Wikipedia) De novo biosynthesis of triglycerides is also known as the phosphatidic acid pathway, and it is mainly associated with the liver and adipose tissue. All membrane-localized enzymes are coloured dark green in the image. First, dihydroxyacetone phosphate (or glycerone phosphate) from glycolysis is used by the cytosolic enzyme glycerol-3-phosphate dehydrogenase [NAD(+)] to synthesize sn-glycerol 3-phosphate. Second, the mitochondrial outer membrane enzyme glycerol-3-phosphate acyltransferase esterifies an acyl-group to the sn-1 position of sn-glycerol 3-phosphate to form 1-acyl-sn-glycerol 3-phosphate (lysophosphatidic acid or LPA). The next three steps are localized to the endoplasmic reticulum membrane. The enzyme 1-acyl-sn-glycerol-3-phosphate acyltransferase converts LPA into phosphatidic acid (1,2-diacyl-sn-glycerol 3-phosphate) by esterifying an acyl-group to the sn-2 position of the glycerol backbone. Next, magnesium-dependent phosphatidate phosphatase catalyzes the conversion of phosphatidic acid into diacylglycerol. Last, the enzyme diacylglycerol O-acyltransferase synthesizes triacylglycerol from diacylglycerol and a fatty acyl-CoA.

## Proteins
Glycerol-3-phosphate acyltransferase 1, mitochondrial (GPAM, Q9HCL2); Glycerol-3-phosphate dehydrogenase [NAD(+)], cytoplasmic (GPD1, P21695); 1-acyl-sn-glycerol-3-phosphate acyltransferase alpha (AGPAT1, Q99943); Diacylglycerol O-acyltransferase 1 (DGAT1, O75907); Phosphatidate phosphatase LPIN1 (LPIN1, Q14693)

## Metabolites
Clupanodonoyl-CoA; Coenzyme A; DG(20:3(8Z,11Z,14Z)/18:1(9Z)/0:0); Dihomo-gamma-Linolenoyl-CoA; Dihydroxyacetone phosphate; Glycerol 3-phosphate; Hydrogen Ion; LPA(20:3(8Z,11Z,14Z)/0:0); NAD; NADH; Oleoyl-CoA; PA(20:3(8Z,11Z,14Z)/18:1(9Z)); Phosphate; TG(20:3(8Z,11Z,14Z)/18:1(9Z)/22:5(7Z,10Z,13Z,16Z,19Z)); Water

## Reactions
1. NADH + Dihydroxyacetone phosphate + Hydrogen Ion => NAD + Glycerol 3-phosphate; catalyst: Glycerol-3-phosphate dehydrogenase [NAD(+)], cytoplasmic (GPD1)
2. Dihomo-gamma-Linolenoyl-CoA + Glycerol 3-phosphate => Coenzyme A + LPA(20:3(8Z,11Z,14Z)/0:0); catalyst: Glycerol-3-phosphate acyltransferase 1, mitochondrial (GPAM)
3. Oleoyl-CoA + LPA(20:3(8Z,11Z,14Z)/0:0) => Coenzyme A + PA(20:3(8Z,11Z,14Z)/18:1(9Z)); catalyst: 1-acyl-sn-glycerol-3-phosphate acyltransferase alpha (AGPAT1)
4. Water + PA(20:3(8Z,11Z,14Z)/18:1(9Z)) => DG(20:3(8Z,11Z,14Z)/18:1(9Z)/0:0) + Phosphate; catalyst: Phosphatidate phosphatase LPIN1 (LPIN1)
5. Clupanodonoyl-CoA + DG(20:3(8Z,11Z,14Z)/18:1(9Z)/0:0) => Coenzyme A + TG(20:3(8Z,11Z,14Z)/18:1(9Z)/22:5(7Z,10Z,13Z,16Z,19Z)); catalyst: Diacylglycerol O-acyltransferase 1 (DGAT1)

## Linked pathways
Glycolysis via Dihydroxyacetone phosphate

## References
PMID 18238778, PMID 21873652, PMID 16214399, PMID 8944226, PMID 24549054, PMID 7772607, PMID 14702039, PMID 17974005

Pathway: De Novo Triacylglycerol Biosynthesis TG(20:3(8Z,11Z,14Z)/18:1(9Z)/22:5(7Z,10Z,13Z,16Z,19Z)) (SMP0035030, PW035932)